output_orthofinder_from_IAI1 (PaulineGHG/aucomana): genome-scale metabolic model of an organism or community that the file does not name
File output_orthofinder_from_IAI1.sbml in the GitHub repository PaulineGHG/aucomana.

The model has 1624 reactions, 1932 metabolites and 1204 genes. Metabolites by compartment: cytosol 1881, extracellular 51.

Subsystems (reactions, genes):
- Reactions with no subsystem: 510, 510
- oleate beta-oxidation: 33, 10
- palmitate biosynthesis II (type II fatty acid synthase): 29, 7
- tRNA charging: 21, 25
- streptorubin B biosynthesis: 19, 6
- mycolate biosynthesis: 18, 8
- mixed acid fermentation: 16, 37
- heterolactic fermentation: 15, 27
- oleate biosynthesis IV (anaerobic): 14, 6
- gluconeogenesis I: 13, 18
- purine nucleobases degradation II (anaerobic): 13, 18
- Bifidobacterium shunt: 12, 20
- glycolysis I (from glucose 6-phosphate): 12, 18
- tetradecanoate biosynthesis (mitochondria): 12, 2
- Calvin-Benson-Bassham cycle: 11, 12
- glycolysis III (from glucose): 11, 16
- glycolysis II (from fructose 6-phosphate): 11, 17
- 8-amino-7-oxononanoate biosynthesis I: 11, 10
- formaldehyde assimilation III (dihydroxyacetone cycle): 10, 14
- TCA cycle I (prokaryotic): 10, 19
- peptidoglycan recycling I: 10, 15
- (S)-lactate fermentation to propanoate, acetate and hydrogen: 10, 23
- L-histidine biosynthesis: 10, 8
- superpathway of pyrimidine deoxyribonucleotides de novo biosynthesis (E. coli): 10, 9
- Rubisco shunt: 9, 13
- methylerythritol phosphate pathway I: 9, 8
- methylerythritol phosphate pathway II: 9, 8
- gluconeogenesis III: 9, 15
- gluconeogenesis II (Methanobacterium thermoautotrophicum): 9, 14
- methylaspartate cycle: 9, 17
- reductive TCA cycle I: 9, 16
- L-lysine biosynthesis I: 9, 12
- lipid IVA biosynthesis (P. gingivalis): 9, 6
- TCA cycle II (plants and fungi): 8, 17
- TCA cycle III (animals): 8, 17
- glycolysis IV (plant cytosol): 8, 14
- tRNA processing: 8, 5
- octanoyl-[acyl-carrier protein] biosynthesis (mitochondria, yeast): 8, 5
- L-arginine biosynthesis II (acetyl cycle): 8, 10
- L-arginine biosynthesis III (via N-acetyl-L-citrulline): 8, 10
- partial TCA cycle (obligate autotrophs): 8, 14
- TCA cycle V (2-oxoglutarate synthase): 8, 16
- TCA cycle VI (Helicobacter): 8, 15
- UDP-N-acetylmuramoyl-pentapeptide biosynthesis I (meso-diaminopimelate containing): 8, 9
- enterobactin biosynthesis: 8, 6
- palmitoleate biosynthesis I (from (5Z)-dodec-5-enoate): 8, 6
- folate transformations I: 7, 8
- formaldehyde assimilation II (assimilatory RuMP Cycle): 7, 10
- formaldehyde assimilation I (serine pathway): 7, 11
- glycolysis V (Pyrococcus): 7, 11
- superpathway of glucose and xylose degradation: 7, 13
- Entner-Doudoroff pathway I: 7, 11
- ethylene biosynthesis V (engineered): 7, 10
- UDP-N-acetylmuramoyl-pentapeptide biosynthesis II (lysine-containing): 7, 8
- superpathway of fermentation (Chlamydomonas reinhardtii): 7, 24
- 3-hydroxypropanoate/4-hydroxybutanate cycle: 7, 13
- TCA cycle IV (2-oxoglutarate decarboxylase): 7, 14
- reductive TCA cycle II: 7, 14
- TCA cycle VII (acetate-producers): 7, 13
- fatty acid beta-oxidation I: 7, 6
- C4 photosynthetic carbon assimilation cycle, PEPCK type: 7, 6
- UMP biosynthesis II: 7, 16
- N10-formyl-tetrahydrofolate biosynthesis: 7, 9
- folate transformations II: 7, 9
- flavin biosynthesis I (bacteria and plants): 7, 6
- pyridoxal 5'-phosphate biosynthesis I: 7, 7
- anaerobic energy metabolism (invertebrates, mitochondrial): 6, 10
- C4 photosynthetic carbon assimilation cycle, NAD-ME type: 6, 6
- ubiquinol-8 biosynthesis (prokaryotic): 6, 7
- TCA cycle VIII (Chlamydia): 6, 14
- glycerol degradation to butanol: 6, 10
- pyridoxal 5'-phosphate salvage II (plants): 6, 4
- (5Z)-dodecenoate biosynthesis I: 6, 7
- glyoxylate cycle: 6, 9
- purine ribonucleosides degradation: 6, 4
- (aminomethyl)phosphonate degradation: 6, 12
- inosine-5'-phosphate biosynthesis I: 6, 5
- L-tryptophan biosynthesis: 6, 5
- L-arginine biosynthesis IV (archaebacteria): 6, 8
- L-lysine biosynthesis II: 6, 8
- L-lysine biosynthesis VI: 6, 8
- UDP-N-acetylmuramoyl-pentapeptide biosynthesis III (meso-diaminopimelate containing): 6, 7
- pyrimidine deoxyribonucleotides de novo biosynthesis II: 6, 5
- flavin biosynthesis III (fungi): 6, 6
- starch biosynthesis: 6, 5
- tetrapyrrole biosynthesis I (from glutamate): 6, 7
- adenosine nucleotides degradation I: 6, 6
- NAD de novo biosynthesis I (from aspartate): 6, 5
- lipid IVA biosynthesis: 6, 6
- pyridine nucleotide cycling (plants): 6, 6
- NAD salvage pathway I (PNC VI cycle): 6, 5
- Ac/N-end rule pathway: 6, 1
- lipid IVA biosynthesis (P. putida): 6, 6
- 1,3-propanediol biosynthesis (engineered): 5, 7
- 3-phenylpropanoate and 3-(3-hydroxyphenyl)propanoate degradation to 2-hydroxypentadienoate: 5, 7
- purine nucleobases degradation I (anaerobic): 5, 9
- pentose phosphate pathway (non-oxidative branch) II: 5, 6
- pentose phosphate pathway (non-oxidative branch): 5, 6
- L-leucine biosynthesis: 5, 5
- 2-methylcitrate cycle I: 5, 5
- chorismate biosynthesis from 3-dehydroquinate: 5, 7
- 2-carboxy-1,4-naphthoquinol biosynthesis: 5, 5
- Entner-Doudoroff pathway III (semi-phosphorylative): 5, 8
- 1-butanol autotrophic biosynthesis (engineered): 5, 9
- ADP-L-glycero-beta-D-manno-heptose biosynthesis: 5, 4
- (5Z)-dodecenoate biosynthesis II: 5, 7
- ethanolamine utilization: 5, 15
- L-isoleucine biosynthesis I (from threonine): 5, 12
- L-ornithine biosynthesis I: 5, 6
- L-glutamine biosynthesis III: 5, 6
- adenosine nucleotides degradation II: 5, 5
- inosine-5'-phosphate biosynthesis II: 5, 5
- inosine-5'-phosphate biosynthesis III: 5, 5
- superpathway of 5-aminoimidazole ribonucleotide biosynthesis: 5, 5
- 5-aminoimidazole ribonucleotide biosynthesis II: 5, 5
- 5-aminoimidazole ribonucleotide biosynthesis I: 5, 5
- D-galacturonate degradation I: 5, 5
- glycogen degradation I: 5, 8
- L-arginine degradation II (AST pathway): 5, 5
- L-lysine biosynthesis III: 5, 7
- UMP biosynthesis I: 5, 7
- UMP biosynthesis III: 5, 7
- 3-hydroxypropanoate cycle: 5, 8
- type I lipoteichoic acid biosynthesis (S. aureus): 5, 6
- pyrimidine deoxyribonucleotides de novo biosynthesis I: 5, 7
- superpathway of adenosylcobalamin salvage from cobinamide I: 5, 4
- L-methionine biosynthesis I: 5, 7
- thiazole component of thiamine diphosphate biosynthesis I: 5, 4
- sucrose biosynthesis I (from photosynthesis): 5, 8
- pyruvate fermentation to propanoate I: 5, 11
- stachyose degradation: 5, 5
- ppGpp biosynthesis: 5, 3
- sucrose biosynthesis II: 5, 5
- glycogen degradation II: 5, 5
- L-citrulline biosynthesis: 5, 14
- pyridoxal 5'-phosphate salvage I: 5, 3
- 4-amino-2-methyl-5-diphosphomethylpyrimidine biosynthesis II: 5, 5
- stearate biosynthesis II (bacteria and plants): 5, 7
- peptidoglycan recycling II: 5, 8
- lipid IVA biosynthesis (2,3-diamino-2,3-dideoxy-D-glucopyranose-containing): 5, 5
- CDP-diacylglycerol biosynthesis II: 4, 4
- CDP-diacylglycerol biosynthesis III: 4, 4
- phosphopantothenate biosynthesis I: 4, 4
- 3-methylbutanol biosynthesis (engineered): 4, 4
- 2-methylcitrate cycle II: 4, 4
- GDP-mannose biosynthesis: 4, 4
- photosynthetic 3-hydroxybutanoate biosynthesis (engineered): 4, 8
- fatty acid elongation -- saturated: 4, 7
- UDP-N-acetyl-D-glucosamine biosynthesis I: 4, 5
- acetylene degradation: 4, 13
- L-valine biosynthesis: 4, 9
- L-isoleucine biosynthesis III: 4, 9
- L-isoleucine biosynthesis IV: 4, 9
- pyruvate fermentation to hexanol (engineered): 4, 5
- fatty acid beta-oxidation II (peroxisome): 4, 5
- fatty acid beta-oxidation VI (peroxisome): 4, 5
- purine deoxyribonucleosides degradation I: 4, 2
- adenine and adenosine salvage III: 4, 4
- S-adenosyl-L-methionine salvage I: 4, 4
- nucleoside and nucleotide degradation (archaea): 4, 4
- glyphosate degradation III: 4, 4
- anaerobic energy metabolism (invertebrates, cytosol): 4, 7
- D-galactose degradation I (Leloir pathway): 4, 5
- urea cycle: 4, 5
- L-arginine biosynthesis I (via L-ornithine): 4, 5
- glyoxylate assimilation: 4, 7
- L-carnitine degradation I: 4, 4
- CDP-diacylglycerol biosynthesis I: 4, 4
- pyrimidine deoxyribonucleotides de novo biosynthesis III: 4, 6
- superpathway of adenosylcobalamin salvage from cobinamide II: 4, 4
- adenosylcobinamide-GDP salvage from cobinamide I: 4, 3
- CMP-3-deoxy-D-manno-octulosonate biosynthesis: 4, 5
- L-methionine biosynthesis II (plants): 4, 5
- pyrimidine deoxyribonucleosides salvage: 4, 3
- biotin biosynthesis from 8-amino-7-oxononanoate I: 4, 3
- D-fructuronate degradation: 4, 4
- coenzyme A biosynthesis I (prokaryotic): 4, 3
- flavin biosynthesis II (archaea): 4, 5
- dTDP-N-acetylthomosamine biosynthesis: 4, 4
- folate polyglutamylation: 4, 2
- sucrose degradation II (sucrose synthase): 4, 4
- fucose degradation: 4, 4
- superpathway of glyoxylate cycle and fatty acid degradation: 4, 10
- incomplete reductive TCA cycle: 4, 11
- photorespiration: 4, 7
- glycolate and glyoxylate degradation I: 4, 6
- D-glucarate degradation I: 4, 8
- NAD/NADP-NADH/NADPH cytosolic interconversion (yeast): 4, 4
- glycogen biosynthesis I (from ADP-D-Glucose): 4, 4
- UDP-N-acetyl-D-glucosamine biosynthesis II: 4, 4
- glucose and glucose-1-phosphate degradation: 4, 5
- UDP-N-acetyl-D-galactosamine biosynthesis II: 4, 4
- guanosine nucleotides degradation III: 4, 6
- inosine 5'-phosphate degradation: 4, 6
- L-ascorbate degradation I (bacterial, anaerobic): 4, 33
- C4 photosynthetic carbon assimilation cycle, NADP-ME type: 4, 4
- NAD salvage pathway V (PNC V cycle): 4, 4
- NAD salvage pathway II (PNC IV cycle): 4, 3
- thiamine formation from pyrithiamine and oxythiamine (yeast): 4, 4
- thiamine salvage IV (yeast): 4, 4
- glycogen biosynthesis III (from alpha-maltose 1-phosphate): 4, 4
- heme b biosynthesis I (aerobic): 4, 4
- L-rhamnose degradation I: 4, 4
- peptidoglycan biosynthesis II (staphylococci): 4, 4
- peptidoglycan biosynthesis V (beta-lactam resistance): 4, 4
- peptidoglycan biosynthesis IV (Enterococcus faecium): 4, 4
- molybdopterin biosynthesis: 4, 5
- fatty acid salvage: 4, 5
- gondoate biosynthesis (anaerobic): 4, 6
- peptidoglycan maturation (meso-diaminopimelate containing): 4, 9
- ketogluconate metabolism: 3, 3
- galactitol degradation: 3, 33
- L-ascorbate biosynthesis VI (engineered pathway): 3, 4
- chitin degradation to ethanol: 3, 4
- PWY1ZNC-1: 3, 4
- pentose phosphate pathway (partial): 3, 3
- ubiquinol-8 biosynthesis (eukaryotic): 3, 3
- 2-hydroxypenta-2,4-dienoate degradation: 3, 5
- citrate lyase activation: 3, 3
- L-selenocysteine biosynthesis I (bacteria): 3, 3
- 2-oxoglutarate decarboxylation to succinyl-CoA: 3, 3
- Entner-Doudoroff pathway II (non-phosphorylative): 3, 6
- ketolysis: 3, 6
- N-acetyl-D-galactosamine degradation: 3, 7
- D-galactosamine and N-acetyl-D-galactosamine degradation: 3, 7
- drosopterin and aurodrosopterin biosynthesis: 3, 3
- 4-deoxy-L-threo-hex-4-enopyranuronate degradation: 3, 3
- formaldehyde oxidation I: 3, 3
- pentose phosphate pathway (oxidative branch) I: 3, 3
- pyruvate fermentation to ethanol I: 3, 10
- 2'-deoxy-alpha-D-ribose 1-phosphate degradation: 3, 6
- ethanol degradation IV: 3, 4
- ethanol degradation II: 3, 7
- L-lysine fermentation to acetate and butanoate: 3, 9
- pyruvate fermentation to acetate IV: 3, 9
- pyruvate fermentation to acetate II: 3, 8
- pyruvate fermentation to isobutanol (engineered): 3, 8
- L-isoleucine biosynthesis II: 3, 8
- L-glutamate degradation V (via hydroxyglutarate): 3, 6
- N-acetylneuraminate and N-acetylmannosamine degradation I: 3, 4
- purine deoxyribonucleosides degradation II: 3, 2
- adenine salvage: 3, 4
- adenine and adenosine salvage V: 3, 3
- L-cysteine biosynthesis VI (reverse transsulfuration): 3, 3
- adenosine ribonucleotides de novo biosynthesis: 3, 3
- adenosine deoxyribonucleotides de novo biosynthesis II: 3, 5
- L-arabinose degradation I: 3, 5
- L-homoserine biosynthesis: 3, 4
- dipicolinate biosynthesis: 3, 5
- biotin-carboxyl carrier protein assembly: 3, 5
- cardiolipin biosynthesis I: 3, 4
- reactive oxygen species degradation: 3, 6
- pyrimidine deoxyribonucleotides de novo biosynthesis IV: 3, 6
- pyrimidine deoxyribonucleotides biosynthesis from CTP: 3, 6
- L-phenylalanine biosynthesis I: 3, 4
- L-tyrosine biosynthesis I: 3, 4
- adenosylcobalamin salvage from cobalamin: 3, 3
- adenosylcobalamin biosynthesis from adenosylcobinamide-GDP I: 3, 3
- adenosylcobinamideGDP salvage from cobinamide II: 3, 3
- UTP and CTP dephosphorylation I: 3, 3
- pyrimidine deoxyribonucleosides degradation: 3, 4
- pyrimidine ribonucleosides salvage I: 3, 2
- CMP-8-amino-3,8-dideoxy-D-manno-octulosonate biosynthesis: 3, 4
- D-arabinose degradation I: 3, 3
- D-galactonate degradation: 3, 3
- coenzyme A biosynthesis II (eukaryotic): 3, 3
- biotin biosynthesis from 8-amino-7-oxononanoate II: 3, 2
- vanchrobactin biosynthesis: 3, 3
- 2,3-dihydroxybenzoate biosynthesis: 3, 4
- dTMP de novo biosynthesis (mitochondrial): 3, 4
- tetrahydrofolate biosynthesis: 3, 5
- thiazole component of thiamine diphosphate biosynthesis II: 3, 3
- GDP-L-fucose biosynthesis I (from GDP-D-mannose): 3, 3
- bacterial bioluminescence: 3, 4
- formaldehyde oxidation VII (THF pathway): 3, 2
- trans, trans-farnesyl diphosphate biosynthesis: 3, 2
- bisabolene biosynthesis (engineered): 3, 2
- all-trans-farnesol biosynthesis: 3, 2
- sucrose degradation III (sucrose invertase): 3, 3
- sucrose degradation IV (sucrose phosphorylase): 3, 3
- GABA shunt: 3, 5
- D-galactose detoxification: 3, 3
- glycine biosynthesis II: 3, 3
- glycine cleavage: 3, 3
- guanosine deoxyribonucleotides de novo biosynthesis II: 3, 5
- D-galactarate degradation I: 3, 6
- glucosylglycerol biosynthesis: 3, 3
- chitin derivatives degradation: 3, 4
- L-proline biosynthesis I: 3, 3
- L-Ndelta-acetylornithine biosynthesis: 3, 3
- guanosine ribonucleotides de novo biosynthesis: 3, 3
- 6-hydroxymethyl-dihydropterin diphosphate biosynthesis I: 3, 4
- 6-hydroxymethyl-dihydropterin diphosphate biosynthesis III (Chlamydia): 3, 4
- toxoflavin biosynthesis: 3, 2
- guanosine nucleotides degradation II: 3, 5
- heme b biosynthesis II (oxygen-independent): 3, 3
- L-threonine degradation I: 3, 7
- nicotine biosynthesis: 3, 3
- superpathway of nicotine biosynthesis: 3, 3
- L-ascorbate degradation II (bacterial, aerobic): 3, 5
- L-lyxose degradation: 3, 5
- superpathway of (Kdo)2-lipid A biosynthesis: 3, 2
- NAD(P)/NADPH interconversion: 3, 11
- NAD biosynthesis from 2-amino-3-carboxymuconate semialdehyde: 3, 3
- aerobic respiration III (alternative oxidase pathway): 3, 14
- nitrate reduction X (dissimilatory, periplasmic): 3, 16
- tetrapyrrole biosynthesis II (from glycine): 3, 3
- L-serine biosynthesis I: 3, 3
- heme b biosynthesis V (aerobic): 3, 3
- 3,8-divinyl-chlorophyllide a biosynthesis III (aerobic, light independent): 3, 3
- 3,8-divinyl-chlorophyllide a biosynthesis I (aerobic, light-dependent): 3, 3
- allantoin degradation IV (anaerobic): 3, 6
- cinnamate and 3-hydroxycinnamate degradation to 2-hydroxypentadienoate: 3, 5
- xyloglucan degradation II (exoglucanase): 3, 2
- seleno-amino acid biosynthesis (plants): 3, 4
- guadinomine B biosynthesis: 3, 5
- lipoate biosynthesis and incorporation (yeast): 3, 1
- luteolin triglucuronide degradation: 3, 2
- lipoprotein posttranslational modification: 3, 3
- biotin biosynthesis from 8-amino-7-oxononanoate III: 3, 2
- cytochrome c biogenesis (system I type): 3, 3
- dipyrromethane cofactor biosynthesis: 3, 1
- pyruvate fermentation to acetoin III: 3, 1
- guanosine nucleotides degradation I: 3, 5
- pyruvate decarboxylation to acetyl CoA: 3, 3
- queuosine biosynthesis: 3, 3
- tRNA-uridine 2-thiolation and selenation (bacteria): 3, 4
- putrescine degradation II: 3, 3
- fructoselysine and psicoselysine degradation: 3, 3
- lipid A-core biosynthesis (E. coli K-12): 3, 4
- muropeptide degradation: 3, 3
- thiamine salvage II: 3, 3
- glycerol-3-phosphate shuttle: 2, 4
- photosynthesis light reactions: 2, 2
- nitrate reduction IV (dissimilatory): 2, 12
- assimilatory sulfate reduction I: 2, 3
- phosphopantothenate biosynthesis III (archaebacteria): 2, 2
- peptidoglycan biosynthesis III (mycobacteria): 2, 3
- L-selenocysteine biosynthesis II (archaea and eukaryotes): 2, 2
- 3-dehydroquinate biosynthesis I: 2, 4
- ketogenesis: 2, 4
- acyl carrier protein metabolism: 2, 4
- vancomycin resistance I: 2, 3
- erythro-tetrahydrobiopterin biosynthesis I: 2, 2
- threo-tetrahydrobiopterin biosynthesis: 2, 2
- CMP-legionaminate biosynthesis I: 2, 3
- superpathway of glycolysis and the Entner-Doudoroff pathway: 2, 2
- PWY-8254: 2, 1
- molybdenum cofactor biosynthesis: 2, 2
- L-threonine degradation IV: 2, 4
- pyruvate fermentation to ethanol III: 2, 7
- ethanol degradation I: 2, 7
- 2-deoxy-D-ribose degradation I: 2, 4
- ethanol degradation III: 2, 2
- acetate and ATP formation from acetyl-CoA I: 2, 6
- methanogenesis from acetate: 2, 6
- gallate degradation III (anaerobic): 2, 6
- pyruvate fermentation to (S)-acetoin: 2, 7
- 2-methylpropene degradation: 2, 5
- mevalonate pathway II (archaea): 2, 4
- crotonate fermentation (to acetate and cyclohexane carboxylate): 2, 5
- (R)- and (S)-3-hydroxybutanoate biosynthesis (engineered): 2, 5
- isoprene biosynthesis II (engineered): 2, 4
- mevalonate pathway III (archaea): 2, 4
- mevalonate pathway IV (archaea): 2, 4
- 2-deoxy-D-ribose degradation II: 2, 5
- pyruvate fermentation to butanoate: 2, 5
- pyruvate fermentation to butanol II (engineered): 2, 5
- glutaryl-CoA degradation: 2, 5
- mevalonate pathway I: 2, 4
- pyruvate fermentation to butanol I: 2, 5
- methyl tert-butyl ether degradation: 2, 5
- PWY66-429: 2, 4
- L-cysteine biosynthesis I: 2, 3
- fatty acid beta-oxidation (peroxisome, yeast): 2, 3
- 4-aminobenzoate biosynthesis: 2, 3
- adenine and adenosine salvage II: 2, 2
- autoinducer AI-2 biosynthesis I: 2, 2
- autoinducer AI-2 biosynthesis II (Vibrio): 2, 2
- adenine and adenosine salvage I: 2, 2
- sulfate activation for sulfonation: 2, 3
- L-arginine degradation III (arginine decarboxylase/agmatinase pathway): 2, 3
- putrescine biosynthesis I: 2, 3
- L-threonine degradation II: 2, 2
- pyruvate fermentation to ethanol II: 2, 6
- trehalose degradation VI (periplasmic): 2, 4
- allantoin degradation to ureidoglycolate II (ammonia producing): 2, 2
- allantoin degradation to ureidoglycolate I (urea producing): 2, 2
- spermidine biosynthesis III: 2, 3
- nitric oxide biosynthesis II (mammals): 2, 2
- L-glutamate degradation II: 2, 2
- L-asparagine degradation III (mammalian): 2, 3
- L-aspartate degradation II: 2, 3
- superpathway of L-aspartate and L-asparagine biosynthesis: 2, 3
- platensimycin biosynthesis: 2, 4
- 3-dehydroquinate biosynthesis II (archaea): 2, 4
- grixazone biosynthesis: 2, 4
- spermidine biosynthesis II: 2, 4
- ectoine biosynthesis: 2, 4
- L-methionine biosynthesis IV: 2, 4
- norspermidine biosynthesis: 2, 4
- glycine betaine biosynthesis I (Gram-negative bacteria): 2, 2
- choline degradation I: 2, 2
- beta-D-glucuronide and D-glucuronate degradation: 2, 2
- L-isoleucine biosynthesis V: 2, 2
- L-leucine degradation I: 2, 2
- L-alanine biosynthesis I: 2, 2
- superoxide radicals degradation: 2, 5
- citrate degradation: 2, 3
- adenosylcobalamin biosynthesis from adenosylcobinamide-GDP II: 2, 2
- adenosylcobinamide-GDP biosynthesis from cobyrinate a,c-diamide: 2, 2
- UTP and CTP de novo biosynthesis: 2, 3
- starch degradation III: 2, 2
- homocysteine and cysteine interconversion: 2, 3
- pyrimidine ribonucleosides salvage III: 2, 4
- pyrimidine ribonucleosides salvage II: 2, 4
- pyrimidine ribonucleosides degradation: 2, 3
- L-glucose degradation: 2, 2
- 3,6-anhydro-alpha-L-galactopyranose degradation: 2, 2
- anguibactin biosynthesis: 2, 3
- vibriobactin biosynthesis: 2, 3
- acinetobactin biosynthesis: 2, 3
- bacillibactin biosynthesis: 2, 3
- sophorosyloxydocosanoate deacetylation: 2, 1
- hydrogen to dimethyl sulfoxide electron transfer: 2, 7
- formate to dimethyl sulfoxide electron transfer: 2, 9
- dTDP-D-olivose, dTDP-D-oliose and dTDP-D-mycarose biosynthesis: 2, 2
- dTDP-D-desosamine biosynthesis: 2, 2
- dTDP-D-forosamine biosynthesis: 2, 2
- dTDP-beta-L-4-epi-vancosamine biosynthesis: 2, 2
- dTDP-L-rhamnose biosynthesis: 2, 2
- dTDP-D-beta-fucofuranose biosynthesis: 2, 2
- dTDP-4-O-demethyl-beta-L-noviose biosynthesis: 2, 2
- dTDP-alpha-D-mycaminose biosynthesis: 2, 2
- dTDP-D-ravidosamine and dTDP-4-acetyl-D-ravidosamine biosynthesis: 2, 2
- dTDP-6-deoxy-alpha-D-allose biosynthesis: 2, 2
- dTDP-beta-L-digitoxose biosynthesis: 2, 2
- dTDP-L-megosamine biosynthesis: 2, 2
- dTDP-L-daunosamine biosynthesis: 2, 2
- dTDP-3-acetamido-3,6-dideoxy-alpha-D-glucose biosynthesis: 2, 2
- dTDP-3-acetamido-alpha-D-fucose biosynthesis: 2, 2
- dTDP-L-mycarose biosynthesis: 2, 2
- dTDP-N-acetylviosamine biosynthesis: 2, 2
- dTDP-L-olivose biosynthesis: 2, 2
- pyrimidine deoxyribonucleotide phosphorylation: 2, 2
- pyrimidine deoxyribonucleotides dephosphorylation: 2, 2
- methyl ketone biosynthesis (engineered): 2, 2
- unsaturated, even numbered fatty acid beta-oxidation: 2, 2
- polyphosphate metabolism: 2, 3
- flavin biosynthesis IV (mammalian): 2, 1
- 5,6-dimethylbenzimidazole biosynthesis I (aerobic): 2, 4
- formate to nitrite electron transfer: 2, 7
- formate to trimethylamine N-oxide electron transfer: 2, 8
- nitrate reduction III (dissimilatory): 2, 15
- stellatic acid biosynthesis: 2, 1
- mannitol cycle: 2, 2
- D-sorbitol degradation I: 2, 2
- sucrose degradation I (sucrose phosphotransferase): 2, 29
- enterobacterial common antigen biosynthesis: 2, 2
- lactate biosynthesis (archaea): 2, 3
- 4-aminobutanoate degradation I: 2, 3
- 4-aminobutanoate degradation III: 2, 3
- pectin degradation II: 2, 2
- tetrahydrofolate salvage from 5,10-methenyltetrahydrofolate: 2, 2
- UDP-alpha-D-glucose biosynthesis I: 2, 2
- trehalose degradation I (low osmolarity): 2, 2
- trehalose degradation V: 2, 2
- trehalose degradation II (cytosolic): 2, 3
- GDP-glucose biosynthesis: 2, 2
- N-acetylglucosamine degradation I: 2, 3
- L-glutamate biosynthesis I: 2, 11
- glutathione-peroxide redox reactions: 2, 2
- glutathione biosynthesis: 2, 3
- L-ornithine biosynthesis II: 2, 2
- glycerol degradation I: 2, 4
- glycolate and glyoxylate degradation II: 2, 4
- glycerophosphodiester degradation: 2, 5
- glycine betaine degradation I: 2, 4
- methylglyoxal degradation I: 2, 2
- PWY-5386-1: 2, 2
- mono-trans, poly-cis decaprenyl phosphate biosynthesis: 2, 2
- 6-hydroxymethyl-dihydropterin diphosphate biosynthesis IV (Plasmodium): 2, 2
- guanine and guanosine salvage: 2, 3
- 6-hydroxymethyl-dihydropterin diphosphate biosynthesis II (Methanocaldococcus): 2, 3
- tetrahydromethanopterin biosynthesis: 2, 3
- 3,8-divinyl-chlorophyllide a biosynthesis II (anaerobic): 2, 2
- S-adenosyl-L-methionine cycle II: 2, 2
- L-methionine biosynthesis III: 2, 3
- L-threonine biosynthesis: 2, 2
- Entner-Doudoroff shunt: 2, 2
- D-glucosaminate degradation: 2, 29
- UDP-N-acetyl-D-galactosamine biosynthesis III: 2, 2
- methylglyoxal degradation V: 2, 3
- N-end rule pathway I (prokaryotic): 2, 1
- fatty acid biosynthesis initiation I: 2, 4
- crotonyl-CoA/ethylmalonyl-CoA/hydroxybutyryl-CoA cycle (engineered): 2, 3
- beta-1,4-D-mannosyl-N-acetyl-D-glucosamine degradation: 2, 2
- D-mannose degradation I: 2, 29
- beta-(1,4)-mannan degradation: 2, 2
- 1,5-anhydrofructose degradation: 2, 2
- formate assimilation into 5,10-methylenetetrahydrofolate: 2, 1
- reductive acetyl coenzyme A pathway I (homoacetogenic bacteria): 2, 1
- conversion of succinate to propanoate: 2, 2